Citric acid cycle in Escherichia coli KTE70
Subsystem of AGORA2 Escherichia coli KTE70, a genome-scale metabolic model of Escherichia coli KTE70, version 2.01. It holds 26 reactions and 43 genes.

reaction | equation | compartment | EC | gene rule | PMID
ACONTa: aconitase (half-reaction A, Citrate hydro-lyase) | Citrate <=> cis-Aconitate + H2O | cytosol | 4.2.1.3 | A1UC_RS24145 or (A1UC_RS19600 and A1UC_RS19600) | -
ACONTb: aconitase (half-reaction B, Isocitrate hydro-lyase) | cis-Aconitate + H2O <=> Isocitrate | cytosol | 4.2.1.3 | A1UC_RS24145 or (A1UC_RS19600 and A1UC_RS19600) | -
ICDHxi: isocitrate dehydrogenase NAD irreversible | Isocitrate + NAD+ => 2-Oxoglutarate + CO2 + NADH | cytosol | - | - | -
r0163c: 2-oxoglutarate dehydrogenase | 2-Oxoglutarate + H+ + Thiamine diphosphate => 3-Carboxy-1-hydroxypropyl-ThPP + CO2 | cytosol | 1.2.4.2 | 1182677.3.259_13.peg or 1182677.3.918_11.peg or 1182677.3.919_12.peg | -
3CARLPDH: 3-Carboxy-1-hydroxypropyl-ThPP:lipoamide | 3-Carboxy-1-hydroxypropyl-ThPP + lipoamide <=> S-Succinyldihydrolipoamide + Thiamine diphosphate | cytosol | 1.2.4.2 | 1182677.3.259_13.peg or 1182677.3.918_11.peg or 1182677.3.919_12.peg | -
ICDHy: Isocitrate Dehydrogenase (NADP) | Isocitrate + NADP+ => 2-Oxoglutarate + CO2 + NADPH | cytosol | 1.1.1.42 | 1182677.3.2583_7.peg | -
ICL: Isocitrate lyase | Isocitrate => glyoxylate + Succinate | cytosol | 4.1.3.1 | 1182677.3.4977_41.peg | -
SUCD1i: succinate dehydrogenase | FAD + Succinate => FADH2 + Fumarate | cytosol | - | - | -
FRD2: fumarate reductase | Fumarate + Menaquinol 8 => Menaquinone 8 + Succinate | cytosol | 1.3.99.1 | 1182677.3.5211_26.peg or 1182677.3.5212_24.peg or 1182677.3.5214_22.peg | -
MDH3: Malate dehydrogenase (menaquinone 8 as acceptor) | L-malate + Menaquinone 8 => Menaquinol 8 + Oxaloacetate | cytosol | 1.1.5.4 | 1182677.3.2938_40.peg | -
MDH: Malate Dehydrogenase | L-malate + NAD+ <=> H+ + NADH + Oxaloacetate | cytosol | 1.1.1.299, 1.1.1.37 | 1182677.3.1000_38.peg or 1182677.3.3897_38.peg or 1182677.3.4127_38.peg | -
OAACLi: ITP oxaloacetate carboxy lyase adding ITP phosphoenolpyruvate forming, irreversible | ITP(3-) + Oxaloacetate => CO2 + IDP(3-) + Phosphoenolpyruvate | cytosol | - | A1UC_RS08565 | -
OAASr: Oxaloacetate synthase, reversible | Citrate + CoA + H+ <=> Acetyl-CoA + H2O + Oxaloacetate | cytosol | 2.3.3.1, 2.3.3.3, 4.1.3.7 | 1182677.3.912.peg | -
PPCK: phosphoenolpyruvate carboxykinase | ATP + Oxaloacetate => ADP + CO2 + Phosphoenolpyruvate | cytosol | 4.1.1.49 | A1UC_RS09910 | -
SUCDimq: succinate dehydrogenase (irreversible) (menaquinone8) | Menaquinone 8 + Succinate => Fumarate + Menaquinol 8 | cytosol | - | 1182677.3.5263_27.peg or 1182677.3.914_29.peg or 1182677.3.915_33.peg | -
FRD3: fumarate reductase | 2-Demethylmenaquinol 8 + Fumarate => 2-Demethylmenaquinone 8 + Succinate | cytosol | 1.3.99.1 | 1182677.3.5211_26.peg or 1182677.3.5212_24.peg or 1182677.3.5214_22.peg | -
SUCDi: succinate dehydrogenase (irreversible) | Ubiquinone-8 + Succinate => Fumarate + Ubiquinol-8 | cytosol | 1.3.5.2 | 1182677.3.5263_27.peg or 1182677.3.914_29.peg or 1182677.3.915_33.peg | -
FRD7: fumarate reductase | Fumarate + Ubiquinol-8 => Ubiquinone-8 + Succinate | cytosol | 1.3.99.1 | - | -
SUCOAS: succinyl-CoA synthetase (ADP-forming) | ATP + CoA + Succinate <=> ADP + phosphate + Succinyl-CoA | cytosol | 6.2.1.5 | 1182677.3.920_21.peg or 1182677.3.921_20.peg | -
r0556ci: succinyl-CoA:enzyme N6-(dihydrolipoyl)lysine S-succinyltransferase, irreversible | dihydrolipoamide + Succinyl-CoA => S-Succinyldihydrolipoamide + CoA | cytosol | - | 1182677.3.259_13.peg or 1182677.3.918_11.peg or 1182677.3.919_12.peg | -
FUM: Fumarase | Fumarate + H2O <=> L-malate | cytosol | 4.2.1.2 | 1182677.3.1774_36.peg or 1182677.3.1776_34.peg or 1182677.3.5113_35.peg or 1182677.3.5197_36.peg or 1182677.3.926_37.peg | -
MALFADOi: (S)-Malate:FAD oxidoreductase, irreversible | FAD + L-malate => FADH2 + Oxaloacetate | cytosol | - | WP_000758076.1 or A1UC_RS16035 | -
MDH2: Malate dehydrogenase (ubiquinone 8 as acceptor) | L-malate + Ubiquinone-8 => Oxaloacetate + Ubiquinol-8 | cytosol | 1.1.5.4 | 1182677.3.2938_40.peg | -
ME1: malic enzyme (NAD) | L-malate + NAD+ => CO2 + NADH + Pyruvate | cytosol | 1.1.1.38 | A1UC_RS18845 or WP_000433469.1 | -
CITL: Citrate Lyase | Citrate => Acetate + Oxaloacetate | cytosol | 4.1.3.6 | A1UC_RS21550 or (WP_000192247.1 or A1UC_RS21555) or A1UC_RS21545 | -
SUCD4: succinate dehyrdogenase | FADH2 + Ubiquinone-8 <=> FAD + Ubiquinol-8 | cytosol | 1.3.99.1 | ((A1UC_RS05575 or A1UC_RS21135 or A1UC_RS05340 or WP_000775540.1) and (A1UC_RS05580 or A1UC_RS21130)) or A1UC_RS21145 or A1UC_RS21140 | -